One subsystem of Generated by homology with MetaCyc database (JunGeng/Microbiota-D3), a genome-scale metabolic model of Streptococcus sp. C150: 3 reactions and 2 genes.

- acetyl-CoA + oxaloacetate + H2O → citrate + CoA + H+ in the system. citrate synthase (EC 2.3.3.16, 2.3.3.1), encoded by WP_008534297.1. Rhea 16846; KEGG R00351.
- citrate ⇌ cis-aconitate + H2O in the system. citrate hydro-lyase;citrate dehydratase;citrate hydro-lyase (cis-aconitate-forming);aconitase;aconitate hydratase;Cytoplasmic aconitate hydratase, encoded by WP_008534296.1. Rhea 10231; KEGG R01325.
- cis-aconitate + H2O ⇌ D-threo-isocitrate in the system. D-threo-isocitrate hydro-lyase (cis-aconitate-forming);aconitate hydratase;aconitase, encoded by WP_008534296.1. Rhea 22147; KEGG R01900.

Genes: WP_008534297.1, WP_008534296.1

Subsystem: TCA cycle I (prokaryotic)